Valine, leucine and isoleucine degradation in an organism or community that the file does not name
Subsystem of SRR9274978.asm1 (Gibbons-Lab/2021_microbiome_course_data), a genome-scale metabolic model of an organism or community that the file does not name. It holds 3 reactions and 1 gene.
The model file names no subsystems; reactions are grouped by the subsystem or pathway that their identifiers have in BiGG, VMH, KEGG or MetaCyc, so a group may be only a fragment of its pathway.

- 4-Methyl-2-oxopentanoate + CoA + NAD+ <=> CO2 + Isovaleryl-CoA + NADH in the cytosol. 2-oxoisovalerate dehydrogenase (acylating; 4-methyl-2-oxopentaoate) (EC 1.2.1.25), encoded by k141_100_57.
- 3-Methyl-2-oxobutanoate + CoA + NAD+ => CO2 + Isobutyryl-CoA + NADH in the cytosol. 2-oxoisovalerate dehydrogenase (acylating; 3-methyl-2-oxobutanoate) (EC 1.2.1.25), encoded by k141_100_57.
- (S)-3-Methyl-2-oxopentanoate + CoA + NAD+ => 2-Methylbutanoyl-CoA + CO2 + NADH in the cytosol. 2-oxoisovalerate dehydrogenase (acylating; 3-methyl-2-oxopentanoate) (EC 1.2.1.25), encoded by k141_100_57.